One subsystem of SRR22360841_bin.2 (ParkinsonLab/Chicken_microbiome), a genome-scale metabolic model of an organism or community that the file does not name: 3 reactions and 4 genes.

reaction | equation | compartment | EC | gene rule | PMID
UDP-N-acetylmuramate:L-alanine ligase (ADP-forming) | ATP + L-Alanine + UDP-MurNAc -> H+ + ADP + Phosphate + UDP-N-acetylmuramoyl-L-alanine | cytosol | 6.3.2.8 | k141_13251_999_4 or k141_2482_1108_2 | -
UDP-N-acetylmuramoyl-L-alanine:D-glutamate ligase(ADP-forming) | ATP + D-Glutamate + UDP-N-acetylmuramoyl-L-alanine -> H+ + ADP + Phosphate + UDP-N-acetylmuramoyl-L-alanyl-D-glutamate | cytosol | 6.3.2.9 | k141_4393_1053_4 | -
UDP-N-acetylmuramoyl-L-alanyl-D-glutamate:(L)-meso-2,6-diaminoheptanedioate gamma-ligase (ADP-forming) | ATP + meso-2,6-Diaminopimelate + UDP-N-acetylmuramoyl-L-alanyl-D-glutamate -> H+ + ADP + Phosphate + UDP-N-acetylmuramoyl-L-alanyl-D-gamma-glutamyl-meso-2-6-diaminopimelate | cytosol | 6.3.2.13 | k141_10894_2_1255 | -

Genes: k141_4393_1053_4, k141_10894_2_1255, k141_13251_999_4, k141_2482_1108_2

Subsystem: PEPTIDOGLYCANSYN-PWY2